One subsystem of AGORA2 Streptococcus agalactiae GB00588, a genome-scale metabolic model of Streptococcus agalactiae GB00588, version 2.01: 4 reactions and 5 genes.

- CO2 + glycolaldehyde → H+ + 3-hydroxypyruvate in the cytosol. Glycoaldehyde:CO2 ligase (EC 4.1.1.40), encoded by QOR44_RS02390 [WP_000660666.1] or SAG0331_RS120275.
- 3-hydroxypyruvate ⇌ 2-Hydroxy-3-oxopropanoate in the cytosol. hydroxypyruvate isomerase (EC 5.3.1.22), encoded by WP_000686152.1 or lacA [WP_000152527.1].
- glyoxylate + H+ + NADH → glycolate + NAD+ in the cytosol. Glycolate dehydrogenase (NAD) (EC 1.1.1.26), encoded by (SAG0331_RS119020 and SAG0331_RS119020) or SAG0331_RS119020.
- glyoxylate + H+ + NADPH → glycolate + NADP+ in the cytosol. Glycolate Dehydrogenase (NADP) (EC 1.1.1.79), encoded by SAG0331_RS119020 and SAG0331_RS119020.

Subsystem: Glyoxylate and dicarboxylate metabolism